Lysine degradation in an organism or community that the file does not name
Subsystem of 251226_iABA974_updated_ETC (AzizBenA/iABA974_SoF1_GEM), a genome-scale metabolic model of an organism or community that the file does not name. It holds 3 reactions and 2 genes.
The model file names no subsystems; reactions are grouped by the subsystem or pathway that their identifiers have in BiGG, VMH, KEGG or MetaCyc, so a group may be only a fragment of its pathway.

1. ALDH_1
   H2O + (S)-Methylmalonate semialdehyde + Nicotinamide adenine dinucleotide <-> 2 H+ + Methylmalonate + Nicotinamide adenine dinucleotide - reduced  (cytosol)

2. GCDH
   Glutaryl-CoA mitochondria + H+ + Flavin adenine dinucleotide oxidized <-> Crotonoyl-CoA + CO2 + Flavin adenine dinucleotide reduced  (cytosol)
   Genes: AAFOLC_16325

3. OGDE1
   2 Oxoadipate + Lipoamide + H+ -> S-Glutaryldihydrolipoamide + CO2  (cytosol)
   Genes: AAFOLC_06715